Cyanoamino acid metabolism - Cutibacterium acnes HL096PA1
KEGG pathway pach00460
Organism: Cutibacterium acnes HL096PA1 (Prokaryotes > Bacteria > Actinomycetota > Cutibacterium)
The steps and any description are KEGG's general ones. This genome's genes are matched to them by orthology.
Class: Metabolism > Metabolism of other amino acids

[Reactions]
- L-Asparagine => L-Aspartate. L-Asparagine + H2O <=> L-Aspartate + Ammonia (R00485, EC 3.5.1.1). Catalysed by L-asparaginase: PAGK_0387.
- Glycine <=> L-Serine. 5,10-Methylenetetrahydrofolate + Glycine + H2O <=> Tetrahydrofolate + L-Serine (R00945, EC 2.1.2.1). Catalysed by glycine hydroxymethyltransferase: PAGK_0389.
